479437.5 (emmamglass/Bacterial_Pathogens_GENRE_Database): Lysine biosynthesis
Organism: Eggerthella lenta DSM 2243
10 reactions and 20 genes.
The model file names no subsystems; reactions are grouped by the subsystem or pathway that their identifiers have in BiGG, VMH, KEGG or MetaCyc, so a group may be only a fragment of its pathway.
Identifiers like eyy:EGYY_01560 are KEGG genes, often of other species, which seem to stand in for this genome's matching genes.

1. N-Succinyl-LL-2,6-diaminoheptanedioate amidohydrolase, EC 3.5.1.18
   N-Succinyl-L-2,6-diaminopimelate + H2O <=> Succinate + LL-2,6-Diaminopimelate  (cytosol)
   Genes: eyy:EGYY_01560 or pws:A7983_01480 or ppar:A8F97_12045 or ajo:RZ95_12160

2. LL-2,6-Diaminoheptanedioate 2-epimerase, EC 5.1.1.7
   LL-2,6-Diaminopimelate <=> meso-2,6-Diaminopimelate  (cytosol)

3. DAP-decarboxylase, EC 4.1.1.20
   meso-2,6-Diaminopimelate + H+ => L-Lysine + CO2  (cytosol)
   Genes: ele:Elen_2183 or ele:Elen_0279

4. Udp-N-Acetylmuramoyl-L-Alanyl-D-Glutamate:(L)-Meso-2,6-Diaminoheptanedioate Gamma-Ligase (Adp-Forming), EC 6.3.2.13
   ATP + meso-2,6-Diaminopimelate + UDP-N-acetylmuramoyl-L-alanyl-D-glutamate => UDP-N-acetylmuramoyl-L-alanyl-D-gamma-glutamyl-meso-2-6-diaminopimelate + ADP + Phosphate + H+  (cytosol)
   Genes: ele:Elen_2100

5. UDP-N-acetylmuramoyl-L-alanyl-D-glutamyl-meso-2,6-diaminopimeloyl-D-alanyl-D-alanine synthetase, EC 6.3.2.10, 6.3.2.15
   UDP-N-acetylmuramoyl-L-alanyl-D-gamma-glutamyl-meso-2-6-diaminopimelate + ATP + Ala-Ala <=> ADP + Phosphate + H+ + UDP-N-acetylmuramoyl-L-alanyl-D-glutamyl-6-carboxy-L-lysyl-D-alanyl- D-alanine  (cytosol)
   Genes: ele:Elen_2099 or halk:CUU95_12670 or net:Neut_0908

6. meso-2,6-diaminoheptanedioate:NADP+ oxidoreductase (deaminating), EC 1.4.1.16
   H2O + NADP + meso-2,6-Diaminopimelate <=> L-2-Amino-6-oxopimelate + NADPH + NH3 + H+  (cytosol)
   Genes: ele:Elen_0753

7. N-Succinyl-L-2,6-Diaminoheptanedioate:2-Oxoglutarate Amino-Transferase, EC 2.6.1.17
   2-Oxoglutarate + N-Succinyl-L-2,6-diaminopimelate <=> N-Succinyl-L-2-amino-6-oxopimelate + L-Glutamate  (cytosol)
   Genes: ele:Elen_2341

8. 2-Aminoadipic Aminotransferase, EC 2.6.1.39
   L-2-Aminoadipate + 2-Oxoglutarate <=> 2-Oxoadipate + L-Glutamate  (cytosol)
   Genes: scd:Spica_0930 or sti:Sthe_2225 or kbs:EPA93_25850 or mas:Mahau_2250 or cad:Curi_c14420 or plab:C6361_16920

9. (S)-2,3,4,5-tetrahydropyridine-2,6-dicarboxylate:NAD(P)+ oxidoreductase, EC 1.3.1.26
   tetrahydrodipicolinate + NAD <=> Dihydrodipicolinate + NADH + H+  (cytosol)
   Genes: ele:Elen_0454 or ele:Elen_1627

10. (S)-2,3,4,5-tetrahydropyridine-2,6-dicarboxylate:NAD(P)+ oxidoreductase, EC 1.3.1.26
   NADP + tetrahydrodipicolinate <=> NADPH + H+ + Dihydrodipicolinate  (cytosol)
   Genes: ele:Elen_0454 or ele:Elen_1627